KBase model GCF_000008365.1: Glycerophospholipid metabolism
Organism: Mycoplasma mobile 163K
71 reactions and 7 genes.
The model file names no subsystems; reactions are grouped by the subsystem or pathway that their identifiers have in BiGG, VMH, KEGG or MetaCyc, so a group may be only a fragment of its pathway.

1. Lysophospholipase L1 (2-acylglycerophosphoethanolamine, n-C16:1) (periplasm), EC 3.1.1.5
   H2O + 1-Acyl-sn-glycero-3-phosphoethanolamine hexadec-9-enoyl <=> H+ + Glycerophosphoethanolamine + hexadecenoate  (cytosol)
   Genes: MMOB_RS02095

2. Lysophospholipase L2 (2-acylglycerophosphoethanolamine, n-C12:0), EC 3.1.1.5
   H2O + 2-Acyl-sn-glycero-3-phosphoethanolamine dodecanoyl <=> H+ + Glycerophosphoethanolamine + ddca  (cytosol)
   Genes: MMOB_RS02095

3. Lysophospholipase L1 (2-acylglycerophosphoethanolamine, n-C18:1) (periplasm), EC 3.1.1.5
   H2O + L-2-Lysophosphatidylethanolamine <=> H+ + Glycerophosphoethanolamine + octadecenoate  (cytosol)
   Genes: MMOB_RS02095

4. Lysophospholipase L2 (2-acylglycerophosphoethanolamine, n-C16:0), EC 3.1.1.5
   H2O + 2-Acyl-sn-glycero-3-phosphoethanolamine (n-C16:0) <=> H+ + Palmitate + Glycerophosphoethanolamine  (cytosol)
   Genes: MMOB_RS02095

5. Lysophospholipase L1 (2-acylglycerophosphotidate, n-C16:0) (periplasm), EC 3.1.1.5
   H2O + 1-hexadecanoyl-sn-glycerol 3-phosphate <=> 2 H+ + Glycerol-3-phosphate + Palmitate  (cytosol)
   Genes: MMOB_RS02095

6. Lysophospholipase L2 (2-acylglycerophosphotidate, n-C12:0), EC 3.1.1.5
   H2O + 2-dodecanoyl-sn-glycerol 3-phosphate <=> 2 H+ + Glycerol-3-phosphate + ddca  (cytosol)
   Genes: MMOB_RS02095

7. Lysophospholipase L1 (2-acylglycerophosphotidate, n-C12:0) (periplasm), EC 3.1.1.5
   H2O + 1-dodecanoyl-sn-glycerol 3-phosphate <=> H+ + Glycerol-3-phosphate + ddca  (cytosol)
   Genes: MMOB_RS02095

8. Lysophospholipase L2 (2-acylglycerophosphotidate, n-C18:1), EC 3.1.1.5
   H2O + 2-octadec-11-enoyl-sn-glycerol 3-phosphate <=> 2 H+ + Glycerol-3-phosphate + octadecenoate  (cytosol)
   Genes: MMOB_RS02095

9. Glycerophosphodiester phosphodiesterase (Glycerophosphoglycerol), EC 3.1.4.46
   H2O + Glycerophosphoglycerol <=> H+ + Glycerol-3-phosphate + Glycerol  (cytosol)
   Genes: MMOB_RS01110

10. Lysophospholipase L1 (2-acylglycerophosphotidate, n-C18:1) (periplasm), EC 3.1.1.5
   H2O + 1-octadec-11-enoyl-sn-glycerol 3-phosphate <=> 2 H+ + Glycerol-3-phosphate + octadecenoate  (cytosol)
   Genes: MMOB_RS02095

11. sn-Glycerol-3-phosphate:NADP+ 2-oxidoreductase, EC 1.1.1.94
   NADP + Glycerol-3-phosphate <=> NADPH + H+ + Glycerone-phosphate  (cytosol)
   Genes: MMOB_RS02635

12. sn-Glycerol-3-phosphate:NAD+ 2-oxidoreductase, EC 1.1.1.8, 1.1.1.94
   NAD + Glycerol-3-phosphate <=> NADH + H+ + Glycerone-phosphate  (cytosol)
   Genes: MMOB_RS02635

13. glycerol-3-phosphate acyltransferase (C18:0), EC 2.3.1.15
   H+ + Glycerol-3-phosphate + Octadecanoyl-ACP <=> ACP + 1-octadecanoyl-sn-glycerol 3-phosphate  (cytosol)
   Genes: MMOB_RS00635 and MMOB_RS02235

14. glycerol-3-phosphate acyltransferase (C14:0), EC 2.3.1.15
   Glycerol-3-phosphate + Myristoyl-ACP <=> ACP + 1-tetradecanoyl-sn-glycerol 3-phosphate  (cytosol)
   Genes: MMOB_RS00635 and MMOB_RS02235

15. 1-tetradecanoyl-sn-glycerol 3-phosphate O-acyltransferase (n-C14:0), EC 2.3.1.51
   H+ + Myristoyl-ACP + 1-tetradecanoyl-sn-glycerol 3-phosphate => ACP + 1,2-ditetradecanoyl-sn-glycerol 3-phosphate  (cytosol)
   Genes: MMOB_RS02615

16. CDP-diacylglycerol synthetase (n-C14:0), EC 2.7.7.41
   CTP + 1,2-ditetradecanoyl-sn-glycerol 3-phosphate <=> PPi + H+ + CDP-1,2-ditetradecanoylglycerol  (cytosol)
   Genes: MMOB_RS03460

17. Lysophospholipase L1 (2-acylglycerophosphotidate, n-C14:0) (periplasm), EC 3.1.1.5
   H2O + 1-tetradecanoyl-sn-glycerol 3-phosphate <=> H+ + Glycerol-3-phosphate + Myristic acid  (cytosol)
   Genes: MMOB_RS02095

18. Lysophospholipase L2 (2-acylglycerophosphotidate, n-C18:0), EC 3.1.1.5
   H2O + 2-octadecanoyl-sn-glycerol 3-phosphate <=> 2 H+ + Glycerol-3-phosphate + ocdca  (cytosol)
   Genes: MMOB_RS02095

19. Lysophospholipase L1 (2-acylglycerophosphotidate, n-C18:0) (periplasm), EC 3.1.1.5
   H2O + 1-octadecanoyl-sn-glycerol 3-phosphate <=> H+ + Glycerol-3-phosphate + ocdca  (cytosol)
   Genes: MMOB_RS02095

20. Lysophospholipase L2 (2-acylglycerophosphotidate, n-C16:1), EC 3.1.1.5
   H2O + 2-hexadec-9-enoyl-sn-glycerol 3-phosphate <=> 2 H+ + Glycerol-3-phosphate + hexadecenoate  (cytosol)
   Genes: MMOB_RS02095

21. glycerol-3-phosphate acyltransferase (C12:0), EC 2.3.1.15
   Glycerol-3-phosphate + Dodecanoyl-ACP => ACP + 1-dodecanoyl-sn-glycerol 3-phosphate  (cytosol)
   Genes: MMOB_RS00635 and MMOB_RS02235

22. 1-tetradecanoyl-sn-glycerol 3-phosphate O-acyltransferase (n-C12:0), EC 2.3.1.51
   H+ + Dodecanoyl-ACP + 1-dodecanoyl-sn-glycerol 3-phosphate => ACP + 1,2-didodecanoyl-sn-glycerol 3-phosphate  (cytosol)
   Genes: MMOB_RS02615

23. CDP-diacylglycerol synthetase (n-C12:0), EC 2.7.7.41
   CTP + 1,2-didodecanoyl-sn-glycerol 3-phosphate <=> PPi + H+ + CDP-1,2-didodecanoylglycerol  (cytosol)
   Genes: MMOB_RS03460

24. Lysophospholipase L2 (2-acylglycerophosphotidate, n-C16:0), EC 3.1.1.5
   H2O + 2-hexadecanoyl-sn-glycerol 3-phosphate <=> 2 H+ + Glycerol-3-phosphate + Palmitate  (cytosol)
   Genes: MMOB_RS02095

25. glycerol-3-phosphate acyltransferase (C18:1), EC 2.3.1.15
   2 H+ + Glycerol-3-phosphate + Octadecenoyl-ACP => ACP + 1-octadec-11-enoyl-sn-glycerol 3-phosphate  (cytosol)
   Genes: MMOB_RS00635 and MMOB_RS02235

26. 1-octadec-7-enoyl-sn-glycerol 3-phosphate O-acyltransferase (n-C18:1), EC 2.3.1.51
   H+ + Octadecenoyl-ACP + 1-octadec-11-enoyl-sn-glycerol 3-phosphate => ACP + 1,2-dioctadec-11-enoyl-sn-glycerol 3-phosphate  (cytosol)
   Genes: MMOB_RS02615

27. CDP-diacylglycerol synthetase (n-C18:1), EC 2.7.7.41
   CTP + 1,2-dioctadec-11-enoyl-sn-glycerol 3-phosphate <=> PPi + H+ + CDP-1,2-dioctadec-11-enoylglycerol  (cytosol)
   Genes: MMOB_RS03460

28. sn-Glycero-3-phosphoethanolamine glycerophosphohydrolase, EC 3.1.4.2, 3.1.4.46
   H2O + Glycerophosphoethanolamine <=> H+ + Glycerol-3-phosphate + Aminoethanol  (cytosol)
   Genes: MMOB_RS01110

29. Lysophospholipase L2 (2-acylglycerophosphotidate, n-C14:0), EC 3.1.1.5
   H2O + 2-tetradecanoyl-sn-glycerol 3-phosphate <=> 2 H+ + Glycerol-3-phosphate + Myristic acid  (cytosol)
   Genes: MMOB_RS02095

30. glycerol-3-phosphate acyltransferase (C14:1), EC 2.3.1.15
   2 H+ + Glycerol-3-phosphate + Tetradecenoyl-ACP => ACP + 1-tetradec-7-enoyl-sn-glycerol 3-phosphate  (cytosol)
   Genes: MMOB_RS00635 and MMOB_RS02235

31. Lysophospholipase L1 (2-acylglycerophosphotidate, n-C14:1) (periplasm), EC 3.1.1.5
   H2O + 1-tetradec-7-enoyl-sn-glycerol 3-phosphate => 2 H+ + Glycerol-3-phosphate + tetradecenoate  (cytosol)
   Genes: MMOB_RS02095

32. glycerol-3-phosphate acyltransferase (C16:1), EC 2.3.1.15
   2 H+ + Glycerol-3-phosphate + Hexadecenoyl-ACP => ACP + 1-hexadec-9-enoyl-sn-glycerol 3-phosphate  (cytosol)
   Genes: MMOB_RS00635 and MMOB_RS02235

33. 1-hexadec-7-enoyl-sn-glycerol 3-phosphate O-acyltransferase (n-C16:1), EC 2.3.1.51
   H+ + Hexadecenoyl-ACP + 1-hexadec-9-enoyl-sn-glycerol 3-phosphate => ACP + 1,2-dihexadec-9-enoyl-sn-glycerol 3-phosphate  (cytosol)
   Genes: MMOB_RS02615

34. CDP-diacylglycerol synthetase (n-C16:1), EC 2.7.7.41
   CTP + 1,2-dihexadec-9-enoyl-sn-glycerol 3-phosphate <=> PPi + H+ + CDP-1,2-dihexadec-9-enoylglycerol  (cytosol)
   Genes: MMOB_RS03460

35. Lysophospholipase L1 (2-acylglycerophosphotidate, n-C16:1) (periplasm), EC 3.1.1.5
   H2O + 1-hexadec-9-enoyl-sn-glycerol 3-phosphate <=> 2 H+ + Glycerol-3-phosphate + hexadecenoate  (cytosol)
   Genes: MMOB_RS02095

36. glycerol-3-phosphate acyltransferase (C16:0), EC 2.3.1.15
   2 H+ + Glycerol-3-phosphate + Palmitoyl-ACP => ACP + 1-hexadecanoyl-sn-glycerol 3-phosphate  (cytosol)
   Genes: MMOB_RS00635 and MMOB_RS02235

37. 1-hexadecanoyl-sn-glycerol 3-phosphate O-acyltransferase (n-C16:0), EC 2.3.1.51
   H+ + Palmitoyl-ACP + 1-hexadecanoyl-sn-glycerol 3-phosphate => ACP + 1,2-dihexadecanoyl-sn-glycerol 3-phosphate  (cytosol)
   Genes: MMOB_RS02615

38. CDP-diacylglycerol synthetase (n-C16:0), EC 2.7.7.41
   CTP + 1,2-dihexadecanoyl-sn-glycerol 3-phosphate <=> PPi + H+ + CDP-1,2-dihexadecanoylglycerol  (cytosol)
   Genes: MMOB_RS03460

39. Lysophospholipase L1 (2-acylglycerophosphoglycerol, n-C16:1) (periplasm), EC 3.1.1.5
   H2O + 1-Acyl-sn-glycero-3-phosphoglycerol hexadec-9-enoyl <=> H+ + Glycerophosphoglycerol + hexadecenoate  (cytosol)
   Genes: MMOB_RS02095

40. Lysophospholipase L2 (2-acylglycerophosphoglycerol, n-C12:0), EC 3.1.1.5
   H2O + 2-Acyl-sn-glycero-3-phosphoglycerol dodecanoyl <=> H+ + ddca + Glycerophosphoglycerol  (cytosol)
   Genes: MMOB_RS02095

41. Lysophospholipase L1 (2-acylglycerophosphoethanolamine, n-C12:0) (periplasm), EC 3.1.1.5
   H2O + 1-Acyl-sn-glycero-3-phosphoethanolamine dodecanoyl <=> H+ + Glycerophosphoethanolamine + ddca  (cytosol)
   Genes: MMOB_RS02095

42. Lysophospholipase L2 (2-acylglycerophosphoethanolamine, n-C18:1), EC 3.1.1.5
   H2O + 2-Acyl-sn-glycero-3-phosphoethanolamine octadec-11-enoyl <=> H+ + Glycerophosphoethanolamine + octadecenoate  (cytosol)
   Genes: MMOB_RS02095

43. Lysophospholipase L2 (2-acylglycerophosphoethanolamine, n-C14:0), EC 3.1.1.5
   H2O + 2-Acyl-sn-glycero-3-phosphoethanolamine tetradecanoyl <=> H+ + Glycerophosphoethanolamine + Myristic acid  (cytosol)
   Genes: MMOB_RS02095

44. Lysophospholipase L2 (2-acylglycerophosphoethanolamine, n-C18:0), EC 3.1.1.5
   H2O + 2-Acyl-sn-glycero-3-phosphoethanolamine (n-C18:0) <=> H+ + Glycerophosphoethanolamine + ocdca  (cytosol)
   Genes: MMOB_RS02095

45. Lysophospholipase L1 (2-acylglycerophosphoethanolamine, n-C14:0) (periplasm), EC 3.1.1.5
   H2O + 1-Acyl-sn-glycero-3-phosphoethanolamine tetradecanoyl <=> H+ + Glycerophosphoethanolamine + Myristic acid  (cytosol)
   Genes: MMOB_RS02095

46. Lysophospholipase L1 (2-acylglycerophosphoethanolamine, n-C16:0) (periplasm), EC 3.1.1.5
   H2O + 1-Acyl-sn-glycero-3-phosphoethanolamine hexadecanoyl <=> H+ + Palmitate + Glycerophosphoethanolamine  (cytosol)
   Genes: MMOB_RS02095

47. Lysophospholipase L1 (2-acylglycerophosphoglycerol, n-C16:0) (periplasm), EC 3.1.1.5
   H2O + 1-Acyl-sn-glycero-3-phosphoglycerol hexadecanoyl <=> H+ + Palmitate + Glycerophosphoglycerol  (cytosol)
   Genes: MMOB_RS02095

48. Lysophospholipase L2 (2-acylglycerophosphoglycerol, n-C16:0), EC 3.1.1.5
   H2O + 2-Acyl-sn-glycero-3-phosphoglycerol hexadecanoyl <=> H+ + Palmitate + Glycerophosphoglycerol  (cytosol)
   Genes: MMOB_RS02095

49. Lysophospholipase L1 (2-acylglycerophosphoglycerol, n-C18:0) (periplasm), EC 3.1.1.5
   H2O + 1-Acyl-sn-glycero-3-phosphoglycerol octadecanoyl <=> H+ + ocdca + Glycerophosphoglycerol  (cytosol)
   Genes: MMOB_RS02095

50. Lysophospholipase L2 (2-acylglycerophosphoglycerol, n-C18:0), EC 3.1.1.5
   H2O + 2-Acyl-sn-glycero-3-phosphoglycerol octadecanoyl <=> H+ + ocdca + Glycerophosphoglycerol  (cytosol)
   Genes: MMOB_RS02095

51. Phospholipase A2 (phosphatidylethanolamine, n-C18:0) (periplasm), EC 3.1.1.4
   3 H+ + ocdca + L-2-Lysophosphatidylethanolamine => H2O + phosphatidylethanolamine dioctadecanoyl  (cytosol)

52. Phospholipase A2 (phosphatidylglycerol, n-C18:0) (periplasm), EC 3.1.1.4
   H+ + ocdca + 1-Acyl-sn-glycero-3-phosphoglycerol octadecanoyl => H2O + Phosphatidylglycerol dioctadecanoyl  (cytosol)

53. Lysophospholipase L1 (2-acylglycerophosphoglycerol, n-C14:1) (periplasm), EC 3.1.1.5
   H2O + 1-Acyl-sn-glycero-3-phosphoglycerol tetradec-7-enoyl <=> H+ + Glycerophosphoglycerol + tetradecenoate  (cytosol)
   Genes: MMOB_RS02095

54. Lysophospholipase L2 (2-acylglycerophosphoglycerol, n-C14:0), EC 3.1.1.5
   H2O + 2-Acyl-sn-glycero-3-phosphoglycerol tetradecanoyl <=> H+ + Glycerophosphoglycerol + Myristic acid  (cytosol)
   Genes: MMOB_RS02095

55. Lysophospholipase L2 (2-acylglycerophosphoglycerol, n-C18:1), EC 3.1.1.5
   H2O + 2-Acyl-sn-glycero-3-phosphoglycerol octadec-11-enoyl <=> H+ + Glycerophosphoglycerol + octadecenoate  (cytosol)
   Genes: MMOB_RS02095

56. Lysophospholipase L1 (2-acylglycerophosphoglycerol, n-C12:0) (periplasm), EC 3.1.1.5
   H2O + 1-Acyl-sn-glycero-3-phosphoglycerol dodecanoyl <=> H+ + ddca + Glycerophosphoglycerol  (cytosol)
   Genes: MMOB_RS02095

57. Lysophospholipase L1 (2-acylglycerophosphoglycerol, n-C14:0) (periplasm), EC 3.1.1.5
   H2O + 1-Acyl-sn-glycero-3-phosphoglycerol tetradecanoyl <=> H+ + Glycerophosphoglycerol + Myristic acid  (cytosol)
   Genes: MMOB_RS02095

58. Lysophospholipase L1 (2-acylglycerophosphoglycerol, n-C18:1) (periplasm), EC 3.1.1.5
   H2O + 1-Acyl-sn-glycero-3-phosphoglycerol octadec-11-enoyl <=> H+ + Glycerophosphoglycerol + octadecenoate  (cytosol)
   Genes: MMOB_RS02095

59. Lysophospholipase L2 (2-acylglycerophosphoglycerol, n-C16:1), EC 3.1.1.5
   H2O + 2-Acyl-sn-glycero-3-phosphoglycerol hexadec-9-enoyl <=> H+ + Glycerophosphoglycerol + hexadecenoate  (cytosol)
   Genes: MMOB_RS02095

60. Lysophospholipase L2 (2-acylglycerophosphoethanolamine, n-C16:1), EC 3.1.1.5
   H2O + 2-Acyl-sn-glycero-3-phosphoethanolamine hexadec-9-enoyl <=> H+ + Glycerophosphoethanolamine + hexadecenoate  (cytosol)
   Genes: MMOB_RS02095

61. Lysophospholipase L1 (2-acylglycerophosphoethanolamine, n-C14:1) (periplasm), EC 3.1.1.5
   H2O + 1-Acyl-sn-glycero-3-phosphoethanolamine tetradec-7-enoyl <=> H+ + Glycerophosphoethanolamine + tetradecenoate  (cytosol)
   Genes: MMOB_RS02095

62. 1-tetradec-7-enoyl-sn-glycerol 3-phosphate O-acyltransferase (n-C14:1), EC 2.3.1.51
   H+ + Tetradecenoyl-ACP + 1-tetradec-7-enoyl-sn-glycerol 3-phosphate => ACP + 1,2-ditetradec-7-enoyl-sn-glycerol 3-phosphate  (cytosol)
   Genes: MMOB_RS02615

63. CDP-diacylglycerol synthetase (n-C14:1), EC 2.7.7.41
   CTP + 1,2-ditetradec-7-enoyl-sn-glycerol 3-phosphate <=> PPi + H+ + CDP-1,2-ditetradec-7-enoylglycerol  (cytosol)
   Genes: MMOB_RS03460

64. 1-octadecanoyl-sn-glycerol 3-phosphate O-acyltransferase (n-C18:0), EC 2.3.1.51
   2 H+ + Octadecanoyl-ACP + 1-octadecanoyl-sn-glycerol 3-phosphate => ACP + 1,2-dioctadecanoyl-sn-glycerol 3-phosphate  (cytosol)
   Genes: MMOB_RS02615

65. CDP-diacylglycerol synthetase (n-C18:0), EC 2.7.7.41
   CTP + 1,2-dioctadecanoyl-sn-glycerol 3-phosphate <=> PPi + H+ + CDP-1,2-dioctadecanoylglycerol  (cytosol)
   Genes: MMOB_RS03460

66. sn-Glycero-3-phosphocholine glycerophosphohydrolase, EC 3.1.4.2, 3.1.4.46
   H2O + Glycerophosphocholine => H+ + Glycerol-3-phosphate + Choline  (cytosol)
   Genes: MMOB_RS01110

67. Lysophospholipase L2 (2-acylglycerophosphoglycerol, n-C14:1), EC 3.1.1.5
   H2O + 2-Acyl-sn-glycero-3-phosphoglycerol tetradec-7-enoyl => H+ + Glycerophosphoglycerol + tetradecenoate  (cytosol)
   Genes: MMOB_RS02095

68. Lysophospholipase L2 (2-acylglycerophosphoethanolamine, n-C14:1), EC 3.1.1.5
   H2O + 2-Acyl-sn-glycero-3-phosphoethanolamine tetradec-7-enoyl => H+ + Glycerophosphoethanolamine + tetradecenoate  (cytosol)
   Genes: MMOB_RS02095

69. Lysophospholipase L1 (2-acylglycerophosphoethanolamine, n-C18:0) (periplasm), EC 3.1.1.5
   H2O + H+ + L-2-Lysophosphatidylethanolamine => Glycerophosphoethanolamine + ocdca  (cytosol)
   Genes: MMOB_RS02095

70. Lysophospholipase L2 (2-acylglycerophosphotidate, n-C14:1), EC 3.1.1.5
   H2O + 2-tetradec-7-enoyl-sn-glycerol 3-phosphate => 2 H+ + Glycerol-3-phosphate + tetradecenoate  (cytosol)
   Genes: MMOB_RS02095

71. ethanolamine ammonia-lyase (acetaldehyde-forming), EC 4.3.1.7
   NH3 + Acetaldehyde => Aminoethanol  (cytosol)

Genes: MMOB_RS02095, MMOB_RS02615, MMOB_RS03460, MMOB_RS01110, MMOB_RS02635, MMOB_RS00635, MMOB_RS02235